Thiazole Biosynthesis I (SMP0470838)

Organism: Paraprevotella xylaniphila YIT 11841
Category: Metabolite Pathway / Metabolic
Propagated by homology from SMP0002055

Summary
This pathway demonstrate the biosynthesis of thiazole moiety in E.coli K-12 strain and Salmonella enterica serovar Typhimurium. L-Tyrosine is generated from tyrosine biosynthesis. With S-Adenosylmethionine and NADPH, L-Tyrosine can be catalyzed into four different small molecules: 4-methylcatechol, dehydroglycine, 5'-deoxyadenosine and L-methionine as well as NADP by dehydroglycine synthase (encoded by thiH gene). Meanwhile, 1-deoxyxylulose-5-phosphate synthase (encoded by dxs gene) catalyzes pyruvic acid and D-Glyceraldehyde 3-phosphate into 1-Deoxy-D-xylulose 5-phosphate. The final reaction of the pathway is facilitated by thiazole synthase (encoded by thiG and thiH), which require a thiocarboxy-[ThiS-Protein], 1-deoxy-D-xylulose 5-phosphate and 2-iminoacetate to form 2-((2R,5Z)-2-Carboxy-4-methylthiazol-5(2H)-ylidene)ethyl phosphate for Thiamin Diphosphate Biosynthesis, as well as a ThiS sulfur-carrier protein and water.